One subsystem of bg11-EX_photon_e478.046-control_0h_30Context_Model (extrevaro/e-merlin), a genome-scale metabolic model of an organism or community that the file does not name: 3 reactions and 6 genes.
The model file names no subsystems; reactions are grouped by the subsystem or pathway that their identifiers have in BiGG, VMH, KEGG or MetaCyc, so a group may be only a fragment of its pathway.

- ATP C10H12N5O13P3 + (R)-Glycerate -> ADP C10H12N5O10P2 + H+ + 3-Phospho-D-glycerate in the cytosol. Glycerate kinase (EC 2.7.1.31), encoded by SGL_RS06360.
- NAD+ + Glycolate C2H3O3 -> H+ + NADH + Glyoxylate in the cytosol. Glycolate dehydrogenase (NAD) (EC 1.1.1.26, 1.1.1.29, 1.1.1.79), encoded by (SGL_RS03315 and SGL_RS04800 and SGL_RS09800) or (SGL_RS03315 and SGL_RS04800 and SGL_RS13765).
- H+ + 2 Glyoxylate -> CO2 + 2-Hydroxy-3-oxopropanoate in the cytosol. Glyoxalate carboligase (EC 4.1.1.47), encoded by SGL_RS09150.

Subsystem: Glyoxylate Metabolism